One subsystem of 1196189.3 (emmamglass/PATHGENN), a genome-scale metabolic model of Listeria monocytogenes serotype 1/2a str. 10-1046: 8 reactions and 7 genes.
The model file names no subsystems; reactions are grouped by the subsystem or pathway that their identifiers have in BiGG, VMH, KEGG or MetaCyc, so a group may be only a fragment of its pathway.
Identifiers like cct:CC1_08810 are KEGG genes, often of other species, which seem to stand in for this genome's matching genes.

1. (5-L-Glutamyl)-L-amino-acid 5-glutamyltransferase (cyclizing), EC 2.3.2.4
   (5-L-Glutamyl)-L-amino acid <-> L-Amino acid + 5-Oxoproline  (cytosol)
   Genes: cct:CC1_08810

2. Isocitrate Dehydrogenase (Nadp+), EC 1.1.1.42
   NADP + Isocitrate -> NADPH + CO2 + 2-Oxoglutarate  (cytosol)
   Genes: lmo:lmo1566

3. Cytosol Aminopeptidase, EC 3.4.11.1, 3.4.11.2, 3.4.11.23
   R-S-Cysteinylglycine + H2O <-> R-S-Alanine + Glycine  (cytosol)
   Genes: btho:Btheta7330_01445

4. L-cysteinylglycine dipeptidase, EC 3.4.11.1, 3.4.11.2, 3.4.11.23
   Cys-Gly + H2O <-> Glycine + L-Cysteine  (cytosol)
   Genes: btho:Btheta7330_01445

5. Gamma-Glutamylcysteine Synthetase, EC 6.3.2.2
   ATP + L-Glutamate + L-Cysteine -> ADP + Phosphate + H+ + gamma-Glutamylcysteine  (cytosol)
   Genes: lmo:lmo2770

6. (5-L-Glutamyl)-L-amino-acid 5-glutamyltransferase (cyclizing), EC 2.3.2.4
   gamma-Glutamylcysteine -> L-Cysteine + 5-Oxoproline  (cytosol)
   Genes: cct:CC1_08810

7. GLUTATHIONE PEROXIDASE 6, EC 1.11.1.9
   H2O2 + 2 GSH -> 2 H2O + Oxidized glutathione  (cytosol)
   Genes: lmn:LM5578_1065

8. Glutathione Reductase (Nadph), EC 1.6.4.2, 1.8.1.7
   NADPH + H+ + Oxidized glutathione <-> NADP + 2 GSH  (cytosol)
   Genes: lmn:LM5578_1574 or lmn:LM5578_0987

Genes: cct:CC1_08810, lmn:LM5578_1065, lmo:lmo1566, lmn:LM5578_1574, lmn:LM5578_0987, lmo:lmo2770, btho:Btheta7330_01445

Subsystem: Glutathione metabolism